One subsystem of Lactobacillus plantarum strain RI-203 (Tjmoutinho/Lactobacillus), a genome-scale metabolic model of Lactiplantibacillus plantarum: 17 reactions and 4 genes.
The model file names no subsystems; reactions are grouped by the subsystem or pathway that their identifiers have in BiGG, VMH, KEGG or MetaCyc, so a group may be only a fragment of its pathway.

reaction | equation | compartment | EC | gene rule | PMID
L-Glutamate:tRNA(Glu) ligase (AMP-forming) | ATP + L-Glutamate + tRNA-Glu => PPi + AMP + H+ + L-Glutamyl-tRNA-Glu | cytosol | 6.1.1.17, 6.1.1.24 | 1590_._623_._peg_._46 | -
precorrin-8X methylmutase | 2 H+ + Cobalt-precorrin 8 <=> Cobyrinate | cytosol | 5.4.1.2, 5.4.99.60 | 1590_._623_._peg_._140 | -
Precorrin 8X 11,12-methylmutase | 3 H+ + Precorrin 8 <=> Hydrogenobyrinate | cytosol | 5.4.1.2, 5.4.99.61 | 1590_._623_._peg_._140 | -
protoheme ferro-lyase (protoporphyrin-forming) | Protoporphyrin + Fe2+ <=> Heme + 2 H+ | cytosol | 4.99.1.1 | 1590_._623_._peg_._2162 | -
Protoporphyrinogen-IX:oxygen oxidoreductase | 6 H2O + 2 Protoporphyrin => 3 O2 + 2 ProtoporphyrinogenIX | cytosol | 1.3.3.4 | - | -
Coproporphyrinogen:oxygen oxidoreductase(decarboxylating) | 2 H2O + 2 CO2 + ProtoporphyrinogenIX => O2 + 2 H+ + CoproporphyrinogenIII | cytosol | 1.3.3.3 | - | -
Uroporphyrinogen-III carboxy-lyase | 4 CO2 + CoproporphyrinogenIII => 4 H+ + UroporphyrinogenIII | cytosol | 4.1.1.37 | - | -
S-Adenosyl-L-methionine:uroporphyrin-III C-methyltransferase | 2 S-Adenosyl-L-methionine + UroporphyrinogenIII => 2 S-Adenosyl-homocysteine + H+ + Precorrin 2 | cytosol | 2.1.1.107 | - | -
S-Adenosyl-L-methionine:uroporphyrin-III C-methyltransferase | NAD + Precorrin 2 => NADH + 2 H+ + Sirohydrochlorin | cytosol | 1.3.1.76 | - | -
S-Adenosyl-L-methionine:uroporphyrin-III C-methyltransferase | Sirohydrochlorin + Fe2+ => 2 H+ + Siroheme | cytosol | 4.99.1.4 | - | -
ATP:cobinamide Cobeta-adenosyltransferase | ATP + H+ + Cobinamide => Triphosphate + Adenosyl cobinamide | cytosol | 2.5.1.17 | - | -
Adenosyl cobinamide kinase | ATP + Adenosyl cobinamide <=> ADP + H+ + Adenosyl cobinamide phosphate | cytosol | 2.7.1.156 | 1590_._623_._peg_._1655 | -
rxn04413 | GTP + Adenosyl cobinamide <=> GDP + H+ + Adenosyl cobinamide phosphate | cytosol | 2.7.1.156 | 1590_._623_._peg_._1655 | -
Adenosyl cobinamide phosphate guanyltransferase | GTP + Adenosyl cobinamide phosphate => PPi + H+ + Adenosylcobinamide-GDP | cytosol | 2.7.7.62 | - | -
Adenosylcobalamin 5'-phosphate synthase | alpha-Ribazole + Adenosylcobinamide-GDP => H+ + GMP + Calomide | cytosol | 2.7.8.26 | - | -
Nicotinate-nucleotide:dimethylbenzimidazole phospho-D-ribosyltransferase | Nicotinate ribonucleotide + Dimethylbenzimidazole => H+ + Niacin + alpha-Ribazole 5'-phosphate | cytosol | 2.4.2.21 | - | -
alpha-ribazole 5-phosphate phosphatase | H2O + alpha-Ribazole 5'-phosphate => Phosphate + alpha-Ribazole | cytosol | 3.1.3.73 | - | -

Genes: 1590_._623_._peg_._46, 1590_._623_._peg_._1655, 1590_._623_._peg_._140, 1590_._623_._peg_._2162

Subsystem: Porphyrin and chlorophyll metabolism